A KEGG organism pathway
Organism: Mannheimia haemolytica D153 (Prokaryotes > Bacteria > other Gammaproteobacteria > Mannheimia)
Projected from a reference pathway through KEGG orthologs, so not all of it need apply to this organism.

Reactions:
  Succinate semialdehyde => Succinate. Succinate semialdehyde + NAD+ + H2O <=> Succinate + NADH + H+ (R00713, EC 1.2.1.16). Catalysed by succinate-semialdehyde dehydrogenase / glutarate-semialdehyde dehydrogenase: gabD (F382_06945).
  Succinate semialdehyde => Succinate. Succinate semialdehyde + NADP+ + H2O <=> Succinate + NADPH + H+ (R00714, EC 1.2.1.16, 1.2.1.79). Catalysed by succinate-semialdehyde dehydrogenase / glutarate-semialdehyde dehydrogenase: gabD.
  Succinate <=> Fumarate. Quinone + Succinate <=> Hydroquinone + Fumarate (R02164, EC 1.3.5.1). Catalysed by succinate dehydrogenase flavoprotein subunit: F382_08470; succinate dehydrogenase iron-sulfur subunit: F382_08475; succinate dehydrogenase subunit C: F382_08480; succinate dehydrogenase subunit D: F382_08485.
  Pyruvate => Acetyl-CoA. Acetyl-CoA + Formate <=> CoA + Pyruvate (R00212, EC 2.3.1.54). Catalysed by formate C-acetyltransferase: F382_11095.
  Pyruvate => (S)-2-Acetolactate. (S)-2-Acetolactate + CO2 <=> 2 Pyruvate (R00226, EC 2.2.1.6). Catalysed by acetolactate synthase I/II/III large subunit: F382_01285, F382_10670; acetolactate synthase I/III small subunit: ilvH (F382_01280); acetolactate synthase II small subunit: F382_10665.
  Butanal => Butanoyl-CoA. Butanal + CoA + NAD+ <=> Butanoyl-CoA + NADH + H+ (R01172, EC 1.2.1.10). Catalysed by acetaldehyde dehydrogenase / alcohol dehydrogenase: F382_03845.
  Glutaconyl-1-CoA => Crotonoyl-CoA. Glutaconyl-1-CoA <=> Crotonoyl-CoA + CO2 (R03028, EC 1.3.8.6, 7.2.4.5). Catalysed by carboxybiotin decarboxylase: F382_10330.

Name of this pathway: Butanoate metabolism - Mannheimia haemolytica D153
KEGG pathway mhae00650
Class: Metabolism > Carbohydrate metabolism
